Lactobacillus plantarum strain P62 (Tjmoutinho/Lactobacillus): Pyruvate metabolism
Organism: Lactiplantibacillus plantarum
9 reactions and 18 genes.
The model file names no subsystems; reactions are grouped by the subsystem or pathway that their identifiers have in BiGG, VMH, KEGG or MetaCyc, so a group may be only a fragment of its pathway.

- 2 Cytochrome c3+ + D-Lactate <=> Pyruvate + 2 H+ + 2 Cytochrome c2+ in the cytosol. (R)-Lactate:ferricytochrome-c 2-oxidoreductase (EC 1.1.2.4), encoded by 1590_._331_._peg_._1573 or 1590_._331_._peg_._929.
- O2 + Phosphate + Pyruvate + H+ => CO2 + H2O2 + Acetylphosphate in the cytosol. Pyruvate:oxygen 2-oxidoreductase (phosphorylating) (EC 1.2.3.3), encoded by 1590_._331_._peg_._1552 or 1590_._331_._peg_._1554 or 1590_._331_._peg_._2130 or 1590_._331_._peg_._277 or 1590_._331_._peg_._279.
- H2O + ATP + Pyruvate => Phosphate + AMP + Phosphoenolpyruvate + 3 H+ in the cytosol. ATP:pyruvate,water phosphotransferase (EC 2.7.9.2), encoded by 1590_._331_._peg_._2500.
- NAD + D-Lactate <=> NADH + Pyruvate + H+ in the cytosol. (R)-Lactate:NAD+ oxidoreductase (EC 1.1.1.28), encoded by (1590_._331_._peg_._1573 or 1590_._331_._peg_._929) or (1590_._331_._peg_._1573 or 1590_._331_._peg_._929).
- 2 Cytochrome c3+ + L-Lactate <=> Pyruvate + 2 H+ + 2 Cytochrome c2+ in the cytosol. (S)-Lactate:ferricytochrome-c 2-oxidoreductase (EC 1.1.2.3), encoded by 1590_._331_._peg_._1347 or 1590_._331_._peg_._1704 or 1590_._331_._peg_._1797 or 1590_._331_._peg_._2829 or 1590_._331_._peg_._2982.
- Acetyl-CoA + Formate <=> CoA + Pyruvate in the cytosol. Acetyl-CoA:formate C-acetyltransferase (EC 2.3.1.54), encoded by 1590_._331_._peg_._476 or 1590_._331_._peg_._475.
- Oxaloacetate + H+ => CO2 + Pyruvate in the cytosol. oxaloacetate carboxy-lyase (pyruvate-forming) (EC 1.1.1.38, 1.1.1.40, 4.1.1.112), encoded by 1590_._331_._peg_._725.
- NAD + L-Malate => NADH + CO2 + Pyruvate in the cytosol. (S)-malate:NAD+ oxidoreductase (decarboxylating) (EC 1.1.1.38, 1.1.1.39), encoded by 1590_._331_._peg_._1332.
- NADP + L-Malate => NADPH + CO2 + Pyruvate in the cytosol. (S)-Malate:NADP+ oxidoreductase(oxaloacetate-decarboxylating) (EC 1.1.1.40), encoded by 1590_._331_._peg_._1344.

Genes: 1590_._331_._peg_._1552, 1590_._331_._peg_._1554, 1590_._331_._peg_._2130, 1590_._331_._peg_._277, 1590_._331_._peg_._279, 1590_._331_._peg_._1573, 1590_._331_._peg_._929, 1590_._331_._peg_._2500, 1590_._331_._peg_._725, 1590_._331_._peg_._1347, 1590_._331_._peg_._1704, 1590_._331_._peg_._1797, 1590_._331_._peg_._2829, 1590_._331_._peg_._2982, 1590_._331_._peg_._1332, 1590_._331_._peg_._1344, 1590_._331_._peg_._476, 1590_._331_._peg_._475